One subsystem of AGORA2 Sarcina nov ERR171264, a genome-scale metabolic model of Sarcina nov ERR171264, version 2.01: 9 reactions and 15 genes.

- L-alanine <-> D-alanine in the cytosol. Alanine Racemase (EC 5.1.1.1), encoded by ERR171264.contigs.RAST.CDS.3244. Rhea 20252; KEGG R00401; MetaNetX MNXR95693.
- 2 D-alanine + ATP -> ADP + D-Alanyl-D-alanine + H+ + phosphate in the cytosol. D-alanine--D-alanine ligase (EC 6.3.2.4), no gene assigned. MetaNetX MNXR614.
- N(omega)-(L-Arginino)succinate <-> L-arginine + Fumarate in the cytosol. Argininosuccinate Lyase (EC 4.3.2.1), encoded by ERR171264.contigs.RAST.CDS.197. Rhea 24023; KEGG R01086; MetaNetX MNXR95948.
- L-aspartate + ATP + L-citrulline -> AMP + N(omega)-(L-Arginino)succinate + H+ + Diphosphate in the cytosol. Argininosuccinate Synthase (EC 6.3.4.5), encoded by ERR171264.contigs.RAST.CDS.196. Rhea 10935; KEGG R01954; MetaNetX MNXR95949.
- L-aspartate + ATP + L-glutamine + H2O -> AMP + L-asparagine + L-glutamate + H+ + Diphosphate in the cytosol. Asparagine Synthase (Glutamine-Hydrolysing) (EC 6.3.5.4), encoded by ERR171264.contigs.RAST.CDS.3050 or ERR171264.contigs.RAST.CDS.3714. Rhea 12231; KEGG R00578; MetaNetX MNXR96059.
- L-asparagine + H2O -> L-aspartate + Ammonium in the cytosol. L-Asparagine Amidohydrolase / Cyanoamino Acid Metabolism / Nitrogen Metabolism Ec:3.5.1.1 Ec:3.5.1.38, encoded by ERR171264.contigs.RAST.CDS.3810. MetaNetX MNXR81754.
- L-aspartate + ATP + Ammonium -> AMP + L-asparagine + H+ + Diphosphate in the cytosol. asparagine synthetase (EC 6.3.1.1), encoded by ERR171264.contigs.RAST.CDS.3691. MetaNetX MNXR81756.
- L-aspartate -> Fumarate + Ammonium in the cytosol. L-aspartase (EC 4.3.1.1), encoded by ERR171264.contigs.RAST.CDS.3737. Rhea 16604; KEGG R00490; MetaNetX MNXR96099.
- 2-Oxoglutarate + L-aspartate <-> L-glutamate + Oxaloacetate in the cytosol. Aspartate Transaminase (EC 2.6.1.1), encoded by ERR171264.contigs.RAST.CDS.564 or ERR171264.contigs.RAST.CDS.4235 or ERR171264.contigs.RAST.CDS.1507 or ERR171264.contigs.RAST.CDS.3228 or ERR171264.contigs.RAST.CDS.578 or ERR171264.contigs.RAST.CDS.299 or ERR171264.contigs.RAST.CDS.3934. Rhea 21827; KEGG R00355; MetaNetX MNXR96079.

Genes: ERR171264.contigs.RAST.CDS.3244, ERR171264.contigs.RAST.CDS.197, ERR171264.contigs.RAST.CDS.196, ERR171264.contigs.RAST.CDS.3050, ERR171264.contigs.RAST.CDS.3714, ERR171264.contigs.RAST.CDS.3691, ERR171264.contigs.RAST.CDS.3737, ERR171264.contigs.RAST.CDS.564, ERR171264.contigs.RAST.CDS.4235, ERR171264.contigs.RAST.CDS.1507, ERR171264.contigs.RAST.CDS.3228, ERR171264.contigs.RAST.CDS.578, ERR171264.contigs.RAST.CDS.299, ERR171264.contigs.RAST.CDS.3934, ERR171264.contigs.RAST.CDS.3810

Subsystem: Alanine and aspartate metabolism